One subsystem of m9-EX_sbt__D_e10.0-EX_arg__L_e10.0Context_Model (extrevaro/e-merlin), a genome-scale metabolic model of Escherichia coli str. K-12 substr. MG1655: 62 reactions and 42 genes.
The model file names no subsystems; reactions are grouped by the subsystem or pathway that their identifiers have in BiGG, VMH, KEGG or MetaCyc, so a group may be only a fragment of its pathway.

1. 2',3'-cyclic-nucleotide phosphodiesterase (UMP) (periplasm), EC 3.1.4.16
   2',3'-Cyclic UMP + H2O -> 3 UMP C9H11N2O9P + H+  (periplasm)
   Genes: cpdB [b4213]

2. 3'-nucleotidase (UMP) (periplasm), EC 3.1.3.6
   3 UMP C9H11N2O9P + H2O -> Phosphate + Uridine  (periplasm)
   Genes: cpdB [b4213]

3. 2',3'-cyclic-nucleotide phosphodiesterase (CMP) (periplasm), EC 3.1.4.16
   2',3'-Cyclic CMP + H2O -> 3 CMP C9H12N3O8P + H+  (periplasm)
   Genes: cpdB [b4213]

4. 3'-nucleotidase (CMP) (periplasm), EC 3.1.3.6
   3 CMP C9H12N3O8P + H2O -> Cytidine + Phosphate  (periplasm)
   Genes: cpdB [b4213]

5. 2',3'-cyclic-nucleotide phosphodiesterase (AMP) (periplasm), EC 3.1.4.16
   2',3'-Cyclic AMP + H2O -> 3 AMP C10H12N5O7P + H+  (periplasm)
   Genes: cpdB [b4213]

6. 3'-nucleotidase (AMP) (periplasm), EC 3.1.3.6
   3 AMP C10H12N5O7P + H2O -> Adenosine + Phosphate  (periplasm)
   Genes: cpdB [b4213]

7. 2',3'-cyclic-nucleotide phosphodiesterase (GMP) (periplasm), EC 3.1.4.16
   2',3'-Cyclic GMP + H2O -> Guanosine 3 phosphate C10H12N5O8P + H+  (periplasm)
   Genes: cpdB [b4213]

8. 3'-nucleotidase (GMP) (periplasm), EC 3.1.3.6
   Guanosine 3 phosphate C10H12N5O8P + H2O -> Guanosine + Phosphate  (periplasm)
   Genes: cpdB [b4213]

9. 3-aminoacrylate hydrolase, EC 3.5.1.-
   3-Aminoacrylate + H2O + H+ -> Malonate semialdehyde + Ammonium  (cytosol)
   Genes: rutD [b1009]

10. Malonic semialdehyde reductase, EC 1.1.1.-, 1.1.1.298
   H+ + Malonate semialdehyde + Nicotinamide adenine dinucleotide phosphate - reduced -> 3-Hydroxypropanoate + Nicotinamide adenine dinucleotide phosphate  (cytosol)
   Genes: rutE [b1008] or ydfG [b1539]

11. Adenylate kinase, EC 2.7.4.3
   AMP C10H12N5O7P + ATP C10H12N5O13P3 <-> 2 ADP C10H12N5O10P2  (cytosol)
   Genes: adk [b0474]

12. Adenosine kinase, EC 2.7.1.20, 2.7.1.74
   Adenosine + ATP C10H12N5O13P3 -> ADP C10H12N5O10P2 + AMP C10H12N5O7P + H+  (cytosol)
   Genes: adk [b0474]

13. Ap4A synthetase, EC 2.7.7
   2 ATP C10H12N5O13P3 + H+ -> P1,P4-Bis(5'-adenosyl) tetraphosphate + Diphosphate  (cytosol)
   Genes: lysU [b4129]

14. Cytidylate kinase (CMP), EC 2.7.4.14, 2.7.4.25
   ATP C10H12N5O13P3 + CMP C9H12N3O8P <-> ADP C10H12N5O10P2 + CDP C9H12N3O11P2  (cytosol)
   Genes: cmk [b0910]

15. Nucleoside-diphosphate kinase (ATP:CDP), EC 2.7.4.6
   ATP C10H12N5O13P3 + CDP C9H12N3O11P2 <-> ADP C10H12N5O10P2 + CTP C9H12N3O14P3  (cytosol)
   Genes: adk [b0474] or ndk [b2518]

16. Ribonucleoside-triphosphate reductase (CTP) (flavodoxin)
   CTP C9H12N3O14P3 + 2 Flavodoxin reduced + 2 H+ -> DCTP C9H12N3O13P3 + 2 Flavodoxin semi oxidized + H2O  (cytosol)
   Genes: (fldA [b0684] and nrdD [b4238]) or (fldB [b2895] and nrdD [b4238]) or (fldA [b0684] and fpr [b3924] and nrdG [b4237] and nrdD [b4238]) or (fldB [b2895] and fpr [b3924] and nrdG [b4237] and nrdD [b4238])

17. Nucleoside-diphosphate kinase (ATP:dCDP), EC 2.7.4.6
   ATP C10H12N5O13P3 + DCDP C9H12N3O10P2 <-> ADP C10H12N5O10P2 + DCTP C9H12N3O13P3  (cytosol)
   Genes: adk [b0474] or ndk [b2518]

18. Ribonucleoside-diphosphate reductase (CDP) (glutaredoxin)
   CDP C9H12N3O11P2 + Glutaredoxin (reduced) -> DCDP C9H12N3O10P2 + Glutaredoxin (oxidized) + H2O  (cytosol)
   Genes: (grxA [b0849] and nrdE [b2675] and nrdF [b2676]) or (grxB [b1064] and nrdE [b2675] and nrdF [b2676]) or (grxD [b1654] and nrdE [b2675] and nrdF [b2676]) or (nrdE [b2675] and nrdF [b2676] and grxC [b3610])

19. Dihydrouracil dehydrogenase (NAD), EC 1.3.1.1
   5,6-dihydrouracil + Nicotinamide adenine dinucleotide <-> H+ + Nicotinamide adenine dinucleotide - reduced + Uracil  (cytosol)
   Genes: preT [b2146] and preA [b2147]

20. Pyrimidine oxygenase
   H+ + Nicotinamide adenine dinucleotide - reduced + O2 + Uracil -> Nicotinamide adenine dinucleotide + Ureidoacrylate peracid  (cytosol)
   Genes: rutF [b1007] and rutA [b1012]

21. Peroxyureidoacrylate hydrolase, EC 3.5.1.110
   H2O + Ureidoacrylate peracid -> Carbamate + H+ + Peroxyaminoacrylate  (cytosol)
   Genes: rutB [b1011]

22. Guanylate kinase (GMP:ATP), EC 2.7.4.8
   ATP C10H12N5O13P3 + GMP C10H12N5O8P <-> ADP C10H12N5O10P2 + GDP C10H12N5O11P2  (cytosol)
   Genes: gmk [b3648]

23. Inosine hydrolase, EC 3.2.2.1, 3.2.2.2, 3.2.2.8
   H2O + Inosine -> Hypoxanthine + D-Ribose  (cytosol)
   Genes: rihC [b0030]

24. Hypoxanthine dehydrogenase, EC 1.17.1.4
   H2O + Hypoxanthine + Nicotinamide adenine dinucleotide -> H+ + Nicotinamide adenine dinucleotide - reduced + Xanthine  (cytosol)
   Genes: xdhA [b2866] and xdhB [b2867] and xdhC [b2868]

25. Purine-nucleoside phosphorylase (Xanthosine), EC 2.4.2.-, 2.4.2.1
   Phosphate + Xanthosine <-> Alpha-D-Ribose 1-phosphate + Xanthine  (cytosol)
   Genes: xapA [b2407]

26. Purine-nucleoside phosphorylase (Adenosine), EC 2.4.2.1
   Adenosine + Phosphate <-> Adenine + Alpha-D-Ribose 1-phosphate  (cytosol)
   Genes: deoD [b4384]

27. Adenine deaminase, EC 3.5.4.2
   Adenine + H2O + H+ -> Hypoxanthine + Ammonium  (cytosol)
   Genes: adeD [b3665]

28. Purine-nucleoside phosphorylase (Inosine), EC 2.4.2.1, 2.4.2.15
   Inosine + Phosphate <-> Hypoxanthine + Alpha-D-Ribose 1-phosphate  (cytosol)
   Genes: xapA [b2407] or deoD [b4384]

29. Purine-nucleoside phosphorylase (Deoxyinosine), EC 2.4.2.1, 2.4.2.4
   Deoxyinosine + Phosphate <-> 2-Deoxy-D-ribose 1-phosphate + Hypoxanthine  (cytosol)
   Genes: xapA [b2407] or deoD [b4384]

30. Purine-nucleoside phosphorylase (Deoxyguanosine), EC 2.4.2.1, 2.4.2.4
   Deoxyguanosine + Phosphate <-> 2-Deoxy-D-ribose 1-phosphate + Guanine  (cytosol)
   Genes: xapA [b2407] or deoD [b4384]

31. Purine-nucleoside phosphorylase (Guanosine), EC 2.4.2.1, 2.4.2.15
   Guanosine + Phosphate <-> Guanine + Alpha-D-Ribose 1-phosphate  (cytosol)
   Genes: xapA [b2407] or deoD [b4384]

32. Adenine phosphoribosyltransferase, EC 2.4.2.7, 2.4.2.8
   Adenine + 5-Phospho-alpha-D-ribose 1-diphosphate -> AMP C10H12N5O7P + Diphosphate  (cytosol)
   Genes: apt [b0469]

33. Xanthine dehydrogenase, EC 1.17.1.4
   H2O + Nicotinamide adenine dinucleotide + Xanthine -> H+ + Nicotinamide adenine dinucleotide - reduced + Urate C5H4N4O3  (cytosol)
   Genes: xdhA [b2866] and xdhB [b2867] and xdhC [b2868]

34. Xanthine phosphoribosyltransferase, EC 2.4.2.22, 2.4.2.8
   5-Phospho-alpha-D-ribose 1-diphosphate + Xanthine -> Diphosphate + Xanthosine 5'-phosphate  (cytosol)
   Genes: gpt [b0238]

35. Nicotinate-nucleotide adenylyltransferase, EC 2.7.7.1, 2.7.7.18
   ATP C10H12N5O13P3 + H+ + Nicotinate D-ribonucleotide <-> Deamino-NAD+ + Diphosphate  (cytosol)
   Genes: nadD [b0639]

36. Nucleoside-diphosphate kinase (ATP:GDP), EC 2.7.4.6
   ATP C10H12N5O13P3 + GDP C10H12N5O11P2 <-> ADP C10H12N5O10P2 + GTP C10H12N5O14P3  (cytosol)
   Genes: adk [b0474] or ndk [b2518]

37. 5'-nucleotidase (XMP), EC 3.1.3.5
   H2O + Xanthosine 5'-phosphate -> Phosphate + Xanthosine  (periplasm)
   Genes: ushA [b0480] or aphA [b4055]

38. 5'-nucleotidase (IMP), EC 3.1.3.5, 3.1.3.99
   H2O + IMP C10H11N4O8P -> Inosine + Phosphate  (periplasm)
   Genes: ushA [b0480] or aphA [b4055]

39. 5'-nucleotidase (dIMP) (periplasm)
   DIMP C10H12N4O7P + H2O -> Deoxyinosine + Phosphate  (periplasm)
   Genes: ushA [b0480] or aphA [b4055]

40. 5'-nucleotidase (dUMP), EC 3.1.3.5, 3.1.3.89
   DUMP C9H11N2O8P + H2O -> Deoxyuridine + Phosphate  (periplasm)
   Genes: ushA [b0480] or aphA [b4055]

41. 5'-nucleotidase (UMP), EC 3.1.3.5
   H2O + UMP C9H11N2O9P -> Phosphate + Uridine  (periplasm)
   Genes: ushA [b0480] or aphA [b4055]

42. 5'-nucleotidase (dCMP), EC 3.1.3.5, 3.1.3.89
   DCMP C9H12N3O7P + H2O -> Deoxycytidine + Phosphate  (periplasm)
   Genes: ushA [b0480] or aphA [b4055]

43. 5'-nucleotidase (CMP), EC 3.1.3.5, 3.1.3.91
   CMP C9H12N3O8P + H2O -> Cytidine + Phosphate  (periplasm)
   Genes: ushA [b0480] or aphA [b4055]

44. 5'-nucleotidase (GMP), EC 3.1.3.5
   GMP C10H12N5O8P + H2O -> Guanosine + Phosphate  (periplasm)
   Genes: ushA [b0480] or aphA [b4055]

45. 5'-nucleotidase (dTMP), EC 3.1.3.35, 3.1.3.5, 3.1.3.89
   DTMP C10H13N2O8P + H2O -> Phosphate + Thymidine C10H14N2O5  (periplasm)
   Genes: ushA [b0480] or aphA [b4055]

46. 5'-nucleotidase (dAMP), EC 3.1.3.5, 3.1.3.89
   DAMP C10H12N5O6P + H2O -> Deoxyadenosine + Phosphate  (periplasm)
   Genes: ushA [b0480] or aphA [b4055]

47. 5'-nucleotidase (AMP), EC 3.1.3.5
   AMP C10H12N5O7P + H2O -> Adenosine + Phosphate  (periplasm)
   Genes: ushA [b0480] or aphA [b4055]

48. 5'-nucleotidase (dGMP), EC 3.1.3.5, 3.1.3.89
   DGMP C10H12N5O7P + H2O -> Deoxyguanosine + Phosphate  (periplasm)
   Genes: ushA [b0480] or aphA [b4055]

49. Xanthosine hydrolase, EC 3.2.2.1
   H2O + Xanthosine -> D-Ribose + Xanthine  (cytosol)
   Genes: rihC [b0030]

50. UMP kinase, EC 2.7.4.14, 2.7.4.22, 2.7.4.4
   ATP C10H12N5O13P3 + UMP C9H11N2O9P <-> ADP C10H12N5O10P2 + UDP C9H11N2O12P2  (cytosol)
   Genes: pyrH [b0171] or cmk [b0910]

51. Nucleoside-diphosphate kinase (ATP:UDP), EC 2.7.4.6
   ATP C10H12N5O13P3 + UDP C9H11N2O12P2 <-> ADP C10H12N5O10P2 + UTP C9H11N2O15P3  (cytosol)
   Genes: adk [b0474] or ndk [b2518]

52. Ribonucleoside-diphosphate reductase (UDP) (glutaredoxin)
   Glutaredoxin (reduced) + UDP C9H11N2O12P2 -> DUDP C9H11N2O11P2 + Glutaredoxin (oxidized) + H2O  (cytosol)
   Genes: (grxA [b0849] and nrdE [b2675] and nrdF [b2676]) or (grxB [b1064] and nrdE [b2675] and nrdF [b2676]) or (grxD [b1654] and nrdE [b2675] and nrdF [b2676]) or (nrdE [b2675] and nrdF [b2676] and grxC [b3610])

53. Nucleoside-diphosphate kinase (ATP:dUDP), EC 2.7.4.6
   ATP C10H12N5O13P3 + DUDP C9H11N2O11P2 <-> ADP C10H12N5O10P2 + DUTP C9H11N2O14P3  (cytosol)
   Genes: adk [b0474] or ndk [b2518]

54. DUTP diphosphatase, EC 3.6.1.-, 3.6.1.23, 3.6.1.9
   DUTP C9H11N2O14P3 + H2O -> DUMP C9H11N2O8P + H+ + Diphosphate  (cytosol)
   Genes: nudI [b2251] or dut [b3640]

55. Thymidylate synthase, EC 2.1.1.45
   DUMP C9H11N2O8P + 5,10-Methylenetetrahydrofolate -> 7,8-Dihydrofolate + DTMP C10H13N2O8P  (cytosol)
   Genes: thyA [b2827]

56. DTMP kinase, EC 2.7.4.12, 2.7.4.13, 2.7.4.9
   ATP C10H12N5O13P3 + DTMP C10H13N2O8P <-> ADP C10H12N5O10P2 + DTDP C10H13N2O11P2  (cytosol)
   Genes: tmk [b1098]

57. Nucleoside-diphosphate kinase (ATP:dTDP), EC 2.7.4.6
   ATP C10H12N5O13P3 + DTDP C10H13N2O11P2 <-> ADP C10H12N5O10P2 + DTTP C10H13N2O14P3  (cytosol)
   Genes: adk [b0474] or ndk [b2518]

58. Ribonucleoside-diphosphate reductase (ADP) (glutaredoxin)
   ADP C10H12N5O10P2 + Glutaredoxin (reduced) -> DADP C10H12N5O9P2 + Glutaredoxin (oxidized) + H2O  (cytosol)
   Genes: (grxA [b0849] and nrdE [b2675] and nrdF [b2676]) or (grxB [b1064] and nrdE [b2675] and nrdF [b2676]) or (grxD [b1654] and nrdE [b2675] and nrdF [b2676]) or (nrdE [b2675] and nrdF [b2676] and grxC [b3610])

59. Nucleoside-diphosphate kinase (ATP:dADP), EC 2.7.4.6
   ATP C10H12N5O13P3 + DADP C10H12N5O9P2 <-> ADP C10H12N5O10P2 + DATP C10H12N5O12P3  (cytosol)
   Genes: adk [b0474] or ndk [b2518]

60. Ribonucleoside-diphosphate reductase (GDP) (glutaredoxin)
   GDP C10H12N5O11P2 + Glutaredoxin (reduced) -> DGDP C10H12N5O10P2 + Glutaredoxin (oxidized) + H2O  (cytosol)
   Genes: (grxA [b0849] and nrdE [b2675] and nrdF [b2676]) or (grxB [b1064] and nrdE [b2675] and nrdF [b2676]) or (grxD [b1654] and nrdE [b2675] and nrdF [b2676]) or (nrdE [b2675] and nrdF [b2676] and grxC [b3610])

61. Nucleoside-diphosphate kinase (ATP:dGDP), EC 2.7.4.6
   ATP C10H12N5O13P3 + DGDP C10H12N5O10P2 <-> ADP C10H12N5O10P2 + DGTP C10H12N5O13P3  (cytosol)
   Genes: adk [b0474] or ndk [b2518]

62. Ribonucleoside-triphosphate reductase (ATP) (flavodoxin)
   ATP C10H12N5O13P3 + 2 Flavodoxin reduced + 2 H+ -> DATP C10H12N5O12P3 + 2 Flavodoxin semi oxidized + H2O  (cytosol)
   Genes: (fldA [b0684] and nrdD [b4238]) or (fldB [b2895] and nrdD [b4238]) or (fldA [b0684] and fpr [b3924] and nrdG [b4237] and nrdD [b4238]) or (fldB [b2895] and fpr [b3924] and nrdG [b4237] and nrdD [b4238])

Subsystem: Nucleotide Salvage Pathway